Valine, leucine and isoleucine degradation in Roseburia sp. CAG:182
Subsystem of 1262942.0 (lanl/friendlyNets), a genome-scale metabolic model of Roseburia sp. CAG:182. It holds 5 reactions and 3 genes.
The model file names no subsystems; reactions are grouped by the subsystem or pathway that their identifiers have in BiGG, VMH, KEGG or MetaCyc, so a group may be only a fragment of its pathway.

reaction | equation | compartment | EC | gene rule | PMID
rxn01355_c0: Propanoyl-CoA:carbon-dioxide ligase (ADP-forming) | Propionyl-CoA + ATP + H2CO3 => D-methylmalonyl-CoA + ADP + Phosphate + H+ | cytosol | 6.4.1.3 | CDF42972.1 | -
rxn01575_c0: L-Isoleucine:2-oxoglutarate aminotransferase | L-Isoleucine + 2-Oxoglutarate <=> 3MOP + L-Glutamate | cytosol | 2.6.1.42 | CDF42148.1 | -
rxn00903_c0: L-Valine:2-oxoglutarate aminotransferase | L-Valine + 2-Oxoglutarate <=> L-Glutamate + 3-Methyl-2-oxobutanoate | cytosol | 2.6.1.42, 2.6.1.6 | CDF42148.1 | -
rxn00806_c0: L-Leucine:2-oxoglutarate aminotransferase | 2-Oxoglutarate + L-Leucine <=> 4MOP + L-Glutamate | cytosol | 2.6.1.42, 2.6.1.6, 2.6.1.67 | CDF42148.1 | -
rxn00676_c0: acetyl-CoA:propanoyl-CoA 2-C-acetyltransferase | Acetyl-CoA + Propionyl-CoA <=> 2-Methylacetoacetyl-CoA + CoA | cytosol | 2.3.1.16, 2.3.1.9 | CDF41600.1 | -

Genes: CDF42972.1, CDF42148.1, CDF41600.1